One subsystem of AGORA2 Bacillus cereus W, a genome-scale metabolic model of Bacillus cereus W, version 2.01: 3 reactions and 6 genes.

reaction | equation | compartment | EC | gene rule | PMID
Diphosphomevalonate Decarboxylase, Cytosol | (R)-5-Diphosphomevalonate + ATP → ADP + CO2 + Isopentenyl diphosphate + phosphate | cytosol | - | WP_000252614.1 | -
Isopentenyl-Diphosphate D-Isomerase | Isopentenyl diphosphate ⇌ Dimethylallyl diphosphate | cytosol | 5.3.3.2 | BCW_RS08820 | -
(2E,6E)-farnesyl-diphosphate diphosphate-lyase(alpha-farnesene-forming) | Farnesyl diphosphate ⇌ alpha-Farnesene + Diphosphate | cytosol | - | WP_001269368.1 or WP_001269404.1 or BCW_RS01990 or BCW_RS08735 | -

Genes: WP_000252614.1, WP_001269368.1, WP_001269404.1, BCW_RS01990, BCW_RS08735, BCW_RS08820

Subsystem: Squalene and cholesterol synthesis